A KEGG organism pathway
Organism: Aeromicrobium duanguangcaii (Prokaryotes > Bacteria > Actinomycetota > Aeromicrobium)
Derived from the reference map by orthology, which does not show that the pathway is active here.
Only part of this genome's gene assignments is listed here.

Reaction sequence 1:
(1) Pyruvate => (S)-2-Acetolactate. (S)-2-Acetolactate + CO2 <=> 2 Pyruvate (R00226, EC 2.2.1.6). Catalysed by acetolactate synthase I/III small subunit: ilvN (NP095_10190).
(2) (S)-2-Acetolactate <=> 3-Hydroxy-3-methyl-2-oxobutanoic acid (R05071, EC 1.1.1.86). Catalysed by ketol-acid reductoisomerase: ilvC (NP095_10185).
(3) 3-Hydroxy-3-methyl-2-oxobutanoic acid => (R)-2,3-Dihydroxy-3-methylbutanoate. (R)-2,3-Dihydroxy-3-methylbutanoate + NADP+ <=> 3-Hydroxy-3-methyl-2-oxobutanoic acid + NADPH + H+ (R04440, EC 1.1.1.86). Catalysed by ketol-acid reductoisomerase: ilvC.
  Alternative to steps 2-3: (S)-2-Acetolactate => (R)-2,3-Dihydroxy-3-methylbutanoate. (R)-2,3-Dihydroxy-3-methylbutanoate + NADP+ <=> (S)-2-Acetolactate + NADPH + H+ (R04439, EC 1.1.1.86). Catalysed by ketol-acid reductoisomerase: ilvC.
(4) (R)-2,3-Dihydroxy-3-methylbutanoate => 3-Methyl-2-oxobutanoic acid. (R)-2,3-Dihydroxy-3-methylbutanoate <=> 3-Methyl-2-oxobutanoic acid + H2O (R04441, EC 4.2.1.9). Catalysed by dihydroxy-acid dehydratase: ilvD (NP095_10215).
(5) 3-Methyl-2-oxobutanoic acid <=> L-Valine. L-Valine + 2-Oxoglutarate <=> 3-Methyl-2-oxobutanoic acid + L-Glutamate (R01214, EC 2.6.1.42). Catalysed by branched-chain amino acid aminotransferase: NP095_06565.
(6) New starting compound: 2-Oxobutanoate => (S)-2-Aceto-2-hydroxybutanoate. Pyruvate + 2-Oxobutanoate <=> (S)-2-Aceto-2-hydroxybutanoate + CO2 (R08648, EC 2.2.1.6). Catalysed by acetolactate synthase I/III small subunit: ilvN.
(7) (S)-2-Aceto-2-hydroxybutanoate <=> (R)-3-Hydroxy-3-methyl-2-oxopentanoate (R05069, EC 1.1.1.86). Catalysed by ketol-acid reductoisomerase: ilvC.
(8) (R)-3-Hydroxy-3-methyl-2-oxopentanoate => (R)-2,3-Dihydroxy-3-methylpentanoate. (R)-2,3-Dihydroxy-3-methylpentanoate + NADP+ <=> (R)-3-Hydroxy-3-methyl-2-oxopentanoate + NADPH + H+ (R05068, EC 1.1.1.86). Catalysed by ketol-acid reductoisomerase: ilvC.
(9) (R)-2,3-Dihydroxy-3-methylpentanoate => (S)-3-Methyl-2-oxopentanoic acid. (R)-2,3-Dihydroxy-3-methylpentanoate <=> (S)-3-Methyl-2-oxopentanoic acid + H2O (R05070, EC 4.2.1.9). Catalysed by dihydroxy-acid dehydratase: ilvD.
(10) (S)-3-Methyl-2-oxopentanoic acid <=> L-Isoleucine. L-Isoleucine + 2-Oxoglutarate <=> (S)-3-Methyl-2-oxopentanoic acid + L-Glutamate (R02199, EC 2.6.1.42). Catalysed by branched-chain amino acid aminotransferase: NP095_06565.

Reaction sequence 2 (genes listed for only part of it):
(1) Oxaloacetate + Acetyl-CoA => Citrate. Reaction R00351.
(2) Citrate => Isocitrate. Citrate <=> cis-Aconitate + H2O (R01325, EC 4.2.1.3). Catalysed by aconitate hydratase A / 2-methylisocitrate dehydratase: acnA (NP095_08970). Then: Isocitrate <=> cis-Aconitate + H2O (R01900, EC 4.2.1.3). Catalysed by aconitate hydratase A / 2-methylisocitrate dehydratase: acnA. Alternatively: Citrate <=> Isocitrate (R01324, EC 4.2.1.3). Catalysed by aconitate hydratase A / 2-methylisocitrate dehydratase: acnA.
(3) Isocitrate => 2-Oxoglutarate. Isocitrate + NADP+ <=> Oxalosuccinate + NADPH + H+ (R01899, EC 1.1.1.42). Catalysed by isocitrate dehydrogenase: NP095_12765. Then: Oxalosuccinate <=> 2-Oxoglutarate + CO2 (R00268, EC 1.1.1.42). Catalysed by isocitrate dehydrogenase: NP095_12765. Alternatively: Isocitrate + NADP+ <=> 2-Oxoglutarate + CO2 + NADPH + H+ (R00267, EC 1.1.1.42). Catalysed by isocitrate dehydrogenase: NP095_12765.

Reaction sequence 3 (genes listed for only part of it):
(1) L-Glutamate => N-Acetyl-L-glutamate. Acetyl-CoA + L-Glutamate <=> CoA + N-Acetyl-L-glutamate (R00259, EC 2.3.1.1). Catalysed by glutamate N-acetyltransferase / amino-acid N-acetyltransferase: argJ (NP095_10115).
(2) N-Acetyl-L-glutamate => N-Acetyl-L-glutamate 5-phosphate. ATP + N-Acetyl-L-glutamate <=> ADP + N-Acetyl-L-glutamate 5-phosphate (R02649, EC 2.7.2.8). Catalysed by acetylglutamate kinase: argB (NP095_10110).
(3) N-Acetyl-L-glutamate 5-phosphate => N-Acetyl-L-glutamate 5-semialdehyde. N-Acetyl-L-glutamate 5-semialdehyde + Orthophosphate + NADP+ <=> N-Acetyl-L-glutamate 5-phosphate + NADPH + H+ (R03443, EC 1.2.1.38). Catalysed by N-acetyl-gamma-glutamyl-phosphate reductase: argC (NP095_10120).
(4) N-Acetyl-L-glutamate 5-semialdehyde => N-Acetylornithine. Reaction R02283.
(5) N-Acetylornithine => L-Ornithine. N-Acetylornithine + L-Glutamate <=> L-Ornithine + N-Acetyl-L-glutamate (R02282, EC 2.3.1.35). Catalysed by glutamate N-acetyltransferase / amino-acid N-acetyltransferase: argJ.

Reaction sequence 4 (genes listed for only part of it):
(1) 3-Methyl-2-oxobutanoic acid + Acetyl-CoA => alpha-Isopropylmalate. alpha-Isopropylmalate + CoA <=> Acetyl-CoA + 3-Methyl-2-oxobutanoic acid + H2O (R01213, EC 2.3.3.13). Catalysed by 2-isopropylmalate synthase: leuA (NP095_05000), cimA (NP095_07460).
(2) alpha-Isopropylmalate => (2R,3S)-3-Isopropylmalate. alpha-Isopropylmalate <=> 2-Isopropylmaleate + H2O (R03968, EC 4.2.1.33). Catalysed by 3-isopropylmalate/(R)-2-methylmalate dehydratase large subunit: leuC (NP095_05160); 3-isopropylmalate/(R)-2-methylmalate dehydratase small subunit: leuD (NP095_05165). Then: (2R,3S)-3-Isopropylmalate <=> 2-Isopropylmaleate + H2O (R04001, EC 4.2.1.33). Catalysed by 3-isopropylmalate/(R)-2-methylmalate dehydratase large subunit: leuC; 3-isopropylmalate/(R)-2-methylmalate dehydratase small subunit: leuD.
(3) (2R,3S)-3-Isopropylmalate => 4-Methyl-2-oxopentanoate. Reaction R04426 then R01652.

Further reactions:
  (R)-2-Methylmalate => 2-Methylmaleate. (R)-2-Methylmalate <=> 2-Methylmaleate + H2O (R03896, EC 4.2.1.35). Catalysed by 3-isopropylmalate/(R)-2-methylmalate dehydratase large subunit: leuC; 3-isopropylmalate/(R)-2-methylmalate dehydratase small subunit: leuD.
  2-Methylmaleate => D-erythro-3-Methylmalate. 2-Methylmaleate + H2O <=> D-erythro-3-Methylmalate (R03898, EC 4.2.1.35). Catalysed by 3-isopropylmalate/(R)-2-methylmalate dehydratase large subunit: leuC; 3-isopropylmalate/(R)-2-methylmalate dehydratase small subunit: leuD.
  2-Oxoglutarate => Succinyl-CoA. 2-Oxoglutarate + CoA + NAD+ <=> Succinyl-CoA + CO2 + NADH + H+ (R08549, EC 1.2.1.105). Catalysed by dihydrolipoyl dehydrogenase: lpdA (NP095_05740); multifunctional 2-oxoglutarate metabolism enzyme: NP095_10815.
  2-Oxoadipate => Glutaryl-CoA. 2-Oxoadipate + CoA + NAD+ <=> Glutaryl-CoA + CO2 + NADH + H+ (R01933, EC 1.2.1.-). Catalysed by dihydrolipoyl dehydrogenase: lpdA.
  Pyruvate => Acetyl-CoA. Pyruvate + CoA + NAD+ <=> Acetyl-CoA + CO2 + NADH + H+ (R00209, EC 1.2.1.104). Catalysed by pyruvate dehydrogenase E1 component: aceE (NP095_05340); dihydrolipoyl dehydrogenase: lpdA; pyruvate dehydrogenase E2 component (dihydrolipoyllysine-residue acetyltransferase): sucB (NP095_05735).
  3-Methyl-2-oxobutanoic acid => 2-Methylpropanoyl-CoA. 3-Methyl-2-oxobutanoic acid + CoA + NAD+ <=> 2-Methylpropanoyl-CoA + CO2 + NADH + H+ (R01210, EC 1.2.1.25). Catalysed by 2-oxoisovalerate dehydrogenase E1 component subunit alpha: pdhA (NP095_14210); dihydrolipoyl dehydrogenase: lpdA; 2-oxoisovalerate dehydrogenase E2 component (dihydrolipoyl transacylase): NP095_14200; 2-oxoisovalerate dehydrogenase E1 component: NP095_10800.
  2-Oxobutanoate <=> (S)-2-Aminobutanoate. (S)-2-Aminobutanoate + 2-Oxoglutarate <=> 2-Oxobutanoate + L-Glutamate (R10991, EC 2.6.1.42). Catalysed by branched-chain amino acid aminotransferase: NP095_06565.
  (S)-3-Methyl-2-oxopentanoic acid => (S)-2-Methylbutanoyl-CoA. (S)-3-Methyl-2-oxopentanoic acid + CoA + NAD+ <=> (S)-2-Methylbutanoyl-CoA + CO2 + NADH + H+ (R03171, EC 1.2.1.25). Catalysed by 2-oxoisovalerate dehydrogenase E1 component subunit alpha: pdhA; dihydrolipoyl dehydrogenase: lpdA; 2-oxoisovalerate dehydrogenase E2 component (dihydrolipoyl transacylase): NP095_14200; 2-oxoisovalerate dehydrogenase E1 component: NP095_10800.
  alpha-Isopropylmalate => (2R,3S)-3-Isopropylmalate. (2R,3S)-3-Isopropylmalate <=> alpha-Isopropylmalate (R10170, EC 4.2.1.33). Catalysed by 3-isopropylmalate/(R)-2-methylmalate dehydratase large subunit: leuC; 3-isopropylmalate/(R)-2-methylmalate dehydratase small subunit: leuD.
  4-Methyl-2-oxopentanoate <=> L-Leucine. L-Leucine + 2-Oxoglutarate <=> 4-Methyl-2-oxopentanoate + L-Glutamate (R01090, EC 2.6.1.42). Catalysed by branched-chain amino acid aminotransferase: NP095_06565.
  4-Methyl-2-oxopentanoate => 3-Methylbutanoyl-CoA. 4-Methyl-2-oxopentanoate + CoA + NAD+ <=> 3-Methylbutanoyl-CoA + CO2 + NADH + H+ (R01651, EC 1.2.1.25). Catalysed by 2-oxoisovalerate dehydrogenase E1 component subunit alpha: pdhA; dihydrolipoyl dehydrogenase: lpdA; 2-oxoisovalerate dehydrogenase E2 component (dihydrolipoyl transacylase): NP095_14200; 2-oxoisovalerate dehydrogenase E1 component: NP095_10800.
  2-(2'-Methylthio)ethylmalic acid <=> 3-(2'-Methylthio)ethylmalic acid (R08620, EC 4.2.1.170). Catalysed by 3-isopropylmalate/(R)-2-methylmalate dehydratase large subunit: leuC.
  Links 2-Oxo-5-methylthiopentanoic acid and Homomethionine. 2-Oxo-5-methylthiopentanoic acid + L-Amino acid <=> Homomethionine + 2-Oxo acid (R08622, EC 2.6.1.-). Catalysed by branched-chain amino acid aminotransferase: NP095_06565.
  2-(3'-Methylthio)propylmalic acid <=> 3-(3'-Methylthio)propylmalic acid (R08624, EC 4.2.1.170). Catalysed by 3-isopropylmalate/(R)-2-methylmalate dehydratase large subunit: leuC.
  Links 2-Oxo-6-methylthiohexanoic acid and Dihomomethionine. 2-Oxo-6-methylthiohexanoic acid + L-Amino acid <=> Dihomomethionine + 2-Oxo acid (R08626, EC 2.6.1.-). Catalysed by branched-chain amino acid aminotransferase: NP095_06565.
  2-(4'-Methylthio)butylmalic acid <=> 3-(4'-Methylthio)butylmalic acid (R08628, EC 4.2.1.170). Catalysed by 3-isopropylmalate/(R)-2-methylmalate dehydratase large subunit: leuC.
  2-(5'-Methylthio)pentylmalic acid <=> 3-(5'-Methylthio)pentylmalic acid (R08634, EC 4.2.1.170). Catalysed by 3-isopropylmalate/(R)-2-methylmalate dehydratase large subunit: leuC.
  2-(6'-Methylthio)hexylmalic acid <=> 3-(6'-Methylthio)hexylmalic acid (R08641, EC 4.2.1.170). Catalysed by 3-isopropylmalate/(R)-2-methylmalate dehydratase large subunit: leuC.
  2-(7'-Methylthio)heptylmalic acid <=> 3-(7'-Methylthio)heptylmalic acid (R08645, EC 4.2.1.170). Catalysed by 3-isopropylmalate/(R)-2-methylmalate dehydratase large subunit: leuC.

The pathway described above: 2-Oxocarboxylic acid metabolism - Aeromicrobium duanguangcaii
KEGG pathway adb01210
Class: Pathway map

Modules complete in this genome:
  Valine/isoleucine biosynthesis, pyruvate => valine / 2-oxobutanoate => isoleucine (M00019)
  Ornithine biosynthesis, glutamate => ornithine (M00028)
  Citrate cycle, first carbon oxidation, oxaloacetate => 2-oxoglutarate (M00010)
  Citrate cycle, second carbon oxidation, 2-oxoglutarate => oxaloacetate (M00011)
  Leucine biosynthesis, 2-oxoisovalerate => 2-oxoisocaproate (M00432)
  Pyruvate oxidation, pyruvate => acetyl-CoA (M00307)
